One subsystem of Path2Models BMID000000142455, a genome-scale metabolic model of Candidatus Kinetoplastibacterium crithidii (ex Angomonas deanei ATCC 30255): 3 reactions and 3 genes.
The model assigns no subsystems; reactions are grouped by the KEGG pathway of their KEGG reaction, so a group may be only a fragment of its pathway. Arrows are two-way because the pipeline did not curate directions.

1. L-2-aminoadipate:2-oxoglutarate aminotransferase, EC 2.6.1.39
   2-oxoglutarate + L-2-aminoadipate ⇌ 2-oxoadipate(2-) + L-glutamate  (intracellular)
   Genes: CKCE_0549
   KEGG R01939

2. 2-Oxoadipate:lipoamde 2-oxidoreductase(decarboxylating and acceptor-succinylating), EC 1.2.4.2
   2 H(+) + 2-oxoadipate(2-) + Enzyme N6-(lipoyl)lysine ⇌ CO(2) + [Dihydrolipoyllysine-residue succinyltransferase] S-glutaryldihydrolipoyllysine  (intracellular)
   Genes: CKCE_0177
   KEGG R01940

3. Glutaryl-CoA:dihydrolipoamide S-succinyltransferase, EC 2.3.1.61
   dihydrolipoylprotein + glutaryl-CoA(5-) ⇌ CoA + [Dihydrolipoyllysine-residue succinyltransferase] S-glutaryldihydrolipoyllysine  (intracellular)
   Genes: CKCE_0178
   KEGG R02571

Genes: CKCE_0549, CKCE_0177, CKCE_0178

Subsystem: Lysine degradation